Cardiolipin Biosynthesis CL(13:0/i-14:0/i-15:0/a-17:0) (SMP0197628)

Organism: Homo sapiens
Category: Metabolite Pathway / Metabolic

Summary
Cardiolipin (CL) is an important component of the inner mitochondrial membrane where it constitutes about 20% of the total lipid composition. It is essential for the optimal function of numerous enzymes that are involved in mitochondrial energy metabolism (Wikipedia). Cardiolipin biosynthesis occurs mainly in the mitochondria, but there also exists an alternative synthesis route for CDP-diacylglycerol that takes place in the endoplasmic reticulum. This second route may supplement this pathway. All membrane-localized enzymes are coloured dark green in the image. First, dihydroxyacetone phosphate (or glycerone phosphate) from glycolysis is used by the cytosolic enzyme glycerol-3-phosphate dehydrogenase [NAD(+)] to synthesize sn-glycerol 3-phosphate. Second, the mitochondrial outer membrane enzyme glycerol-3-phosphate acyltransferase esterifies an acyl-group to the sn-1 position of sn-glycerol 3-phosphate to form 1-acyl-sn-glycerol 3-phosphate (lysophosphatidic acid or LPA). Third, the enzyme 1-acyl-sn-glycerol-3-phosphate acyltransferase converts LPA into phosphatidic acid (PA or 1,2-diacyl-sn-glycerol 3-phosphate) by esterifying an acyl-group to the sn-2 position of the glycerol backbone. PA is then transferred to the inner mitochondrial membrane to continue cardiolipin synthesis. Fourth, magnesium-dependent phosphatidate cytidylyltransferase catalyzes the conversion of PA into CDP-diacylglycerol. Fifth, CDP-diacylglycerol--glycerol-3-phosphate 3-phosphatidyltransferase synthesizes phosphatidylglycerophosphate (PGP). Sixth, phosphatidylglycerophosphatase and protein-tyrosine phosphatase dephosphorylates PGP to form phosphatidylglycerol (PG). Last, cardiolipin synthase catalyzes the synthesis of cardiolipin by transferring a phosphatidyl group from a second CDP-diacylglycerol to PG. It requires a divalent metal cation cofactor.

Reactions among these elements
1. Dihydroxyacetone phosphate + NADH => Glycerol 3-phosphate + NAD; catalysed by Glycerol-3-phosphate dehydrogenase [NAD(+)], cytoplasmic (GPD1)

Proteins
Glycerol-3-phosphate dehydrogenase [NAD(+)], cytoplasmic (GPD1, P21695); 1-Acyl-sn-glycerol-3-phosphate acyltransferase epsilon (AGPAT5, Q9NUQ2); Phosphatidate cytidylyltransferase 2 (CDS2, O95674); CDP-diacylglycerol--glycerol-3-phosphate 3-phosphatidyltransferase, mitochondrial (PGS1, Q32NB8); Phosphatidylglycerophosphatase and protein-tyrosine phosphatase 1 (PTPMT1, Q8WUK0); Cardiolipin synthase (CRLS1, Q9UJA2); Glycerol-3-phosphate acyltransferase

Genes in the diagram
GPAM

Metabolites
CDP-DG(i-15:0/a-17:0); Coenzyme A; Cytidine monophosphate; Cytidine triphosphate; Dihydroxyacetone phosphate; Glycerol 3-phosphate; Hydrogen Ion; Isotetradecanoyl-CoA; NAD; NADH; PG(16:0/16:0); Phosphate; Pyrophosphate; Tridecanoyl-CoA; Water

References
PMID 16678169, PMID 21173190, PMID 22409430, PMID 18238778, PMID 16460752, PMID 24549054, PMID 7772607, PMID 14702039, PMID 17974005